Secondary transporters in an organism or community that the file does not name
Subsystem of ML_bin_5_pep (JianfengLiu1/Biohydrogen_GEMs_iMeta), a genome-scale metabolic model of an organism or community that the file does not name. It holds 6 reactions and 1 gene.
The model file names no subsystems; reactions are grouped by the subsystem or pathway that their identifiers have in BiGG, VMH, KEGG or MetaCyc, so a group may be only a fragment of its pathway.

- 4-aminobenzoate-glutamate [extracellular space] + H+ [extracellular space] => 4-aminobenzoate-glutamate [cytosol] + H+ [cytosol]. ABG4t2, no gene assigned.
- Calcium [cytosol] + Sodium [extracellular space] <=> Calcium [extracellular space] + Sodium [cytosol]. CAt6, no gene assigned.
- Chorismate [extracellular space] + H+ [extracellular space] => Chorismate [cytosol] + H+ [cytosol]. Chorismate transport inout via proton symport, no gene assigned.
- 2-Dehydro-3-deoxy-D-gluconate [extracellular space] + H+ [extracellular space] => 2-Dehydro-3-deoxy-D-gluconate [cytosol] + H+ [cytosol]. 2-dehydro-3-deoxy-D-gluconate transport via proton symport, reversible, no gene assigned.
- H+ [extracellular space] + D-Sorbitol [extracellular space] => H+ [cytosol] + D-Sorbitol [cytosol]. D sorbitol transport in via proton symport, no gene assigned.
- Sodium [extracellular space] + Phosphate [extracellular space] => Sodium [cytosol] + Phosphate [cytosol]. Major Facilitator(MFS) TCDB:2.A.1.14.6, encoded by ML_bin_5_GM002131.